One subsystem of Shewanella_sp__S7_bc7__testmultiplegenomes_RAST_fbamodel_SEED_model (TheMEMOLab/SalmonMicrobialGenomeAtlas_SMGA), a genome-scale metabolic model of Shewanella sp. S7: 9 reactions and 8 genes.
The model file names no subsystems; reactions are grouped by the subsystem or pathway that their identifiers have in BiGG, VMH, KEGG or MetaCyc, so a group may be only a fragment of its pathway.

reaction | equation | compartment | EC | gene rule | PMID
D ribulose 5 phosphate formate lyase L 3 4 dihydroxybutan 2 one 4 phosphate forming | D-Ribulose5-phosphate => Formate + H+ + 3-4-dihydroxy-2-butanone4-phosphate | cytosol_0 | 4.1.99.12 | Shewanella_sp._S7_bc7__testmultiplegenomes.RAST.CDS.2733 or Shewanella_sp._S7_bc7__testmultiplegenomes.RAST.CDS.1290 | -
5 amino 6 D ribitylaminouracil butanedionetransferase | 4--1-D-Ribitylamino-5-aminouracil + 3-4-dihydroxy-2-butanone4-phosphate => 2 H2O + Phosphate + H+ + 6-7-Dimethyl-8--1-D-ribityllumazine | cytosol_0 | 2.5.1.78 | Shewanella_sp._S7_bc7__testmultiplegenomes.RAST.CDS.1289 | -
6 7 Dimethyl 8 1 D ribityllumazine 6 7 dimethyl 8 1 D ribityllumazine 2 3 butanediyltransferase | H+ + 2 6-7-Dimethyl-8--1-D-ribityllumazine => Riboflavin + 4--1-D-Ribitylamino-5-aminouracil | cytosol_0 | 2.5.1.9 | Shewanella_sp._S7_bc7__testmultiplegenomes.RAST.CDS.1291 or Shewanella_sp._S7_bc7__testmultiplegenomes.RAST.CDS.274 | -
ATP:riboflavin 5'-phosphotransferase | ATP + Riboflavin <=> ADP + FMN + H+ | cytosol_0 | 2.7.1.26 | Shewanella_sp._S7_bc7__testmultiplegenomes.RAST.CDS.3768 | -
ATP:FMN adenylyltransferase | ATP + FMN => PPi + FAD | cytosol_0 | 2.7.7.2 | Shewanella_sp._S7_bc7__testmultiplegenomes.RAST.CDS.3768 | -
GTP 7 8 8 9 dihydrolase diphosphate forming | 3 H2O + GTP => PPi + Formate + 3 H+ + 2,5-Diamino-6-(5'-phosphoribosylamino)-4-pyrimidineone | cytosol_0 | 3.5.4.25 | Shewanella_sp._S7_bc7__testmultiplegenomes.RAST.CDS.4311 or Shewanella_sp._S7_bc7__testmultiplegenomes.RAST.CDS.1290 | -
2 5 Diamino 6 hydroxy 4 5 phosphoribosylamino pyrimidine 2 aminohydrolase | H2O + H+ + 2,5-Diamino-6-(5'-phosphoribosylamino)-4-pyrimidineone => NH3 + 5-Amino-6--5-phosphoribosylaminouracil | cytosol_0 | 3.5.4.26 | Shewanella_sp._S7_bc7__testmultiplegenomes.RAST.CDS.1292 | -
5-amino-6-(5-phosphoribitylamino)uracil:NADP+ 1'-oxidoreductase | NADP + 5-Amino-6--5-phosphoribitylaminouracil <=> NADPH + H+ + 5-Amino-6--5-phosphoribosylaminouracil | cytosol_0 | 1.1.1.193 | Shewanella_sp._S7_bc7__testmultiplegenomes.RAST.CDS.1292 | -
2,5-diamino-6-ribitylamino-4(3H)-pyrimidinone 5'-phosphate deaminase | H2O + H+ + 2,5-diamino-6-ribitylamino-4(3H)-pyrimidinone 5'-phosphate => NH3 + 5-Amino-6--5-phosphoribitylaminouracil | cytosol_0 | 3.5.4.- | Shewanella_sp._S7_bc7__testmultiplegenomes.RAST.CDS.1292 | -

Subsystem: Riboflavin metabolism